455434.6 (emmamglass/Bacterial_Pathogens_GENRE_Database): Selenocompound metabolism
Organism: Treponema pallidum subsp. pallidum SS14
6 reactions and 11 genes.
The model file names no subsystems; reactions are grouped by the subsystem or pathway that their identifiers have in BiGG, VMH, KEGG or MetaCyc, so a group may be only a fragment of its pathway.
Gene identifiers with a prefix, such as alus:STSP2_01044, appear to be sequence matches in KEGG and can belong to other species.

1. ATP:selenate adenylyltransferase (rxn23129_c), EC 2.7.7.4
   Selenate + ATP <-> PPi + Adenylylselenate  (cytosol)
   Genes: alus:STSP2_01044 or rop:ROP_09870 or rpe:RPE_1761 or dex:HWD60_19045 or rpc:RPC_4017

2. CHLREDRAFT_179884 aminotransferase-like protein [SP:A8JGE3_CHLRE] (rxn34306_c), EC 4.4.1.16
   Selenocysteine + AH2 <-> Selenide + L-Alanine + A  (cytosol)
   Genes: cuj:CUL131002_1183c or rvi:RVIR1_05940

3. Hydrogen selenide:NADP+ oxidoreductase (rxn32752_c), EC 1.8.1.-, 1.8.1.9
   Selenite + 3 NADPH + 4 H+ <-> 3 H2O + 3 NADP + Selenide  (cytosol)
   Genes: tpa:TP_0814 or msal:DSM43276_02439

4. methaneselenol:NADP+ oxidoreductase (rxn16213_c), EC 1.8.1.9
   Methylselenic acid + 2 NADPH + 3 H+ <-> Methaneselenol + 2 H2O + 2 NADP  (cytosol)
   Genes: tpa:TP_0814 or msal:DSM43276_02439

5. Selenomethionine methanethiol-lyase (deaminating) (rxn03263_c), EC 4.4.1.1, 4.4.1.11
   Selenomethionine + H2O <-> Methaneselenol + NH3 + 2-Oxobutyrate  (cytosol)
   Genes: cbi:CLJ_B0032

6. Selenomethionine:tRNAMet ligase (AMP-forming) (rxn06781_c), EC 6.1.1.10
   ATP + 2 H+ + Selenomethionine + tRNA(Met) <-> Selenomethionyl-tRNA(Met) + PPi + AMP  (cytosol)
   Genes: tpa:TP_0798